Path2Models BMID000000140325: Reactions with no subsystem (part 2 of 4)
Organism: Ammonifex degensii (strain DSM 10501 / KC4)
489 reactions and 296 genes.

168. MNXR24531_i, EC 2.3.1.41
   CoA + CO(2) + a 3-oxo-behenoyl-[acp] <-> icosanoyl-CoA(4-) + a malonyl-[acp]  (intracellular)
   Genes: MetaCyc_GHG1_989_MONOMER or MetaCyc_GHG1_985_MONOMER

169. MNXR61508_i, EC 2.3.1.41
   CO(2) + a 3-oxoacyl-[acp] + holo-[acyl-carrier protein] <-> a malonyl-[acp] + acyl-[acyl-carrier protein]  (intracellular)
   Genes: MetaCyc_GHG1_989_MONOMER or MetaCyc_GHG1_985_MONOMER

170. MNXR37885_i, EC 2.3.1.41
   CO(2) + a 3-oxo-palmitoyl-[acp] + holo-[acyl-carrier protein] <-> a myristoyl-[acp] + a malonyl-[acp]  (intracellular)
   Genes: MetaCyc_GHG1_985_MONOMER

171. MNXR63797_i, EC 2.3.1.41
   H(+) + a myristoyl-[acp] + malonyl-CoA <-> CoA + CO(2) + a 3-oxo-palmitoyl-[acp]  (intracellular)
   Genes: MetaCyc_GHG1_989_MONOMER or MetaCyc_GHG1_985_MONOMER

172. MNXR55115_i, EC 3.5.1.6
   H(+) + H(+) + 3-ureido-isobutyrate + H2O <-> CO(2) + NH4(+) + (R)-3-aminoisobutyric acid zwitterion  (intracellular)
   Genes: MetaCyc_GHG1_1966_MONOMER

173. MNXR62640_i, EC 2.5.1.3
   2 H(+) + 2-Methyl-4-amino-5-hydroxymethylpyrimidine diphosphate + 2-(2-carboxy-4-methylthiazol-5-yl)ethyl phosphate <-> diphosphate(3-) + CO(2) + thiamine(1+) monophosphate(2-)  (intracellular)
   Genes: MetaCyc_GHG1_147_MONOMER

174. MNXR63796_i, EC 2.3.1.41
   H(+) + a dodecanoyl-[acp] + malonyl-CoA <-> CoA + CO(2) + a 3-oxo-myristoyl-[acp]  (intracellular)
   Genes: MetaCyc_GHG1_989_MONOMER or MetaCyc_GHG1_985_MONOMER

175. MNXR23878_i, EC 1.1.1.100
   H(+) + NADPH + a 3-oxo-myristoyl-[acp] <-> NADP(+) + an (3R)-3-hydroxymyristoyl-[acp]  (intracellular)
   Genes: MetaCyc_GHG1_987_MONOMER

176. MNXR23879_i, EC 4.2.1.59
   H2O + a trans tetradec-2-enoyl-[acp] <-> an (3R)-3-hydroxymyristoyl-[acp]  (intracellular)

177. MNXR21506_i, EC 1.1.1.100
   H(+) + a 3-oxo-glutaryl-[acp] methyl ester + NADPH <-> a 3R-hydroxyglutaryl-[acp] methyl ester + NADP(+)  (intracellular)

178. MNXR21507_i, EC 4.2.1.59
   a 3R-hydroxyglutaryl-[acp] methyl ester <-> an enoylglutaryl-[acp] methyl ester + H2O  (intracellular)

179. MNXR64025_i, EC 1.1.1.100
   H(+) + a cis,cis-delta17,35-3-oxo-C54:2-[acp] + NADPH <-> a cis,cis-delta17,35-3-hydroxyC54:2-[acp] + NADP(+)  (intracellular)
   Genes: MetaCyc_GHG1_987_MONOMER

180. MNXR23932_i, EC 1.1.1.100
   H(+) + a 3-oxo-stearoyl-[acp] + NADPH <-> a (R)-3-hydroxystearoyl-[acp] + NADP(+)  (intracellular)
   Genes: MetaCyc_GHG1_987_MONOMER

181. MNXR23933_i, EC 4.2.1.59
   a trans-octadec-2-enoyl-[acp] + H2O <-> a (R)-3-hydroxystearoyl-[acp]  (intracellular)

182. MNXR64031_i, EC 1.1.1.100
   H(+) + a cis,cis-delta13,25-3-oxo-C44:2-[acp] + NADPH <-> a cis,cis-delta13,25-3-hydroxyC44:2-[acp] + NADP(+)  (intracellular)
   Genes: MetaCyc_GHG1_987_MONOMER

183. MNXR20971_i, EC 1.3.1.10
   H(+) + a trans-Δ3-cis-Δ9-hexadecenoyl-[acp] + NADPH <-> NADP(+) + a palmitoleoyl-[acp]  (intracellular)

184. MNXR3146_i, EC 1.1.1.86
   H(+) + (S)-2-hydroxy-2-ethyl-3-oxobutanoate + NADPH <-> (2R,3R)-2,3-dihydroxy-3-methylpentanoate + NADP(+)  (intracellular)
   Genes: MetaCyc_GHG1_232_MONOMER

185. MNXR1262_i
   H(+) + cobalt-precorrin-6A + NADPH <-> cobalt-precorrin-6B + NADP(+)  (intracellular)
   Genes: MetaCyc_GHG1_965_MONOMER

186. MNXR17541_i, EC 2.1.1.-
   H(+) + S-adenosyl-L-homocysteine + cobalt-precorrin-7 <-> S-adenosyl-L-methionine + cobalt-precorrin-6B  (intracellular)
   Genes: MetaCyc_GHG1_959_MONOMER

187. MNXR57541_i, EC 2.1.1.221
   H(+) + S-adenosyl-L-homocysteine + N1-methylguanine9 in tRNA <-> guanine9 in tRNA + S-adenosyl-L-methionine  (intracellular)
   Genes: MetaCyc_GHG1_1447_MONOMER

188. MNXR6043_i, EC 2.1.1.107
   S-adenosyl-L-homocysteine + precorrin-2(7-) <-> S-adenosyl-L-methionine + precorrin-1(8-)  (intracellular)
   Genes: MetaCyc_GHG1_2134_MONOMER

189. S-adenosyl-L-methionine:uroporphyrinogen-III C-methyltransferase, EC 2.1.1.107
   H(+) + S-adenosyl-L-homocysteine + precorrin-1(8-) <-> S-adenosyl-L-methionine + uroporphyrinogen III(8-)  (intracellular)
   Genes: MetaCyc_GHG1_1293_MONOMER

190. MNXR710_i, EC 2.1.1.163
   H(+) + S-adenosyl-L-homocysteine + menaquinol-8 <-> S-adenosyl-L-methionine + 2-demethylmenaquinol-8  (intracellular)
   Genes: MetaCyc_GHG1_1489_MONOMER

191. MNXR36765_i, EC 2.1.1.131
   2 H(+) + precorrin-4(8-) + S-adenosyl-L-homocysteine <-> S-adenosyl-L-methionine + precorrin-3B  (intracellular)
   Genes: MetaCyc_GHG1_964_MONOMER

192. MNXR37261_i, EC 1.14.13.83
   H2O + NAD(+) + precorrin-3B <-> H(+) + NADH(2-) + precorrin-3A(7-) + dioxygen  (intracellular)

193. MNXR22349_i
   NADH(2-) + H2O <-> (6R)-6beta-hydroxy-1,4,5,6-tetrahydronicotinamide adenine dinucleotide  (intracellular)

194. Secondary_alcohol:NAD+ oxidoreductase, EC 1.1.1.1, 1.1.1.-
   H(+) + NADH(2-) + ketone <-> a secondary alcohol + NAD(+)  (intracellular)
   Genes: MetaCyc_GHG1_1225_MONOMER

195. MNXR23948_i, EC 1.3.1.9
   H(+) + NADH(2-) + a crotonyl-[acp] <-> a butyryl-[acp] + NAD(+)  (intracellular)

196. MNXR63792_i, EC 2.3.1.41
   H(+) + a butyryl-[acp] + malonyl-CoA <-> CoA + CO(2) + a 3-oxo-hexanoyl-[acp]  (intracellular)
   Genes: MetaCyc_GHG1_989_MONOMER or MetaCyc_GHG1_985_MONOMER

197. MNXR37880_i, EC 2.3.1.41
   CO(2) + a 3-oxo-hexanoyl-[acp] + holo-[acyl-carrier protein] <-> a butyryl-[acp] + a malonyl-[acp]  (intracellular)
   Genes: MetaCyc_GHG1_989_MONOMER

198. MNXR47463_i, EC 2.3.1.41
   CO(2) + an acetoacetyl-[acp] + holo-[acyl-carrier protein] <-> acetyl-[acyl-carrier protein] + a malonyl-[acp]  (intracellular)

199. MNXR64034_i, EC 2.3.1.41
   a cis-delta11-C30:1-[acp] + a malonyl-[acp] <-> a cis-delta13-3-oxo-C32:1-[acp] + CO(2) + holo-[acyl-carrier protein]  (intracellular)
   Genes: MetaCyc_GHG1_985_MONOMER

200. MNXR37887_i, EC 3.1.2.14
   H2O + a palmitoyl-[acp] <-> H(+) + palmitate + holo-[acyl-carrier protein]  (intracellular)

201. MNXR37883_i, EC 2.3.1.41
   CO(2) + a 3-oxo-dodecanoyl-[acp] + holo-[acyl-carrier protein] <-> a decanoyl-[acp] + a malonyl-[acp]  (intracellular)
   Genes: MetaCyc_GHG1_989_MONOMER

202. MNXR63795_i, EC 2.3.1.41
   H(+) + a decanoyl-[acp] + malonyl-CoA <-> CoA + CO(2) + a 3-oxo-dodecanoyl-[acp]  (intracellular)
   Genes: MetaCyc_GHG1_989_MONOMER or MetaCyc_GHG1_985_MONOMER

203. R03758, EC 1.1.1.103
   2 H(+) + L-2-amino-3-oxobutanoate <-> ammonioacetone + CO(2)  (intracellular)

204. RXN-13824
   precorrin-6B + S-adenosyl-L-methionine <-> precorrin-7: C44H52N4O14 + S-adenosyl-L-homocysteine + CO(2) + 3 H(+)  (intracellular)
   Genes: MetaCyc_GHG1_960_MONOMER

205. MNXR57540_i, EC 2.1.1.228
   H(+) + S-adenosyl-L-homocysteine + N1-methylguanine37 in tRNA <-> guanine37 in tRNA + S-adenosyl-L-methionine  (intracellular)
   Genes: MetaCyc_GHG1_1447_MONOMER

206. MNXR4115_i, EC 2.1.1.130
   H(+) + precorrin-3A(7-) + S-adenosyl-L-homocysteine <-> S-adenosyl-L-methionine + precorrin-2(7-)  (intracellular)
   Genes: MetaCyc_GHG1_961_MONOMER

207. MNXR5286_i, EC 2.1.1.107
   H(+) + 2 S-adenosyl-L-homocysteine + precorrin-2(7-) <-> 2 S-adenosyl-L-methionine + uroporphyrinogen III(8-)  (intracellular)
   Genes: MetaCyc_GHG1_2134_MONOMER

208. MNXR49698_i, EC 2.1.1.-
   S-adenosyl-L-homocysteine + a methylated methyl acceptor <-> S-adenosyl-L-methionine + a demethylated methyl acceptor  (intracellular)

209. MNXR61903_i, EC 2.1.1.80
   S-adenosyl-L-methionine + peptidyl-glutamate <-> a protein-L-glutamate--O5-methyl-ester + S-adenosyl-L-homocysteine  (intracellular)
   Genes: MetaCyc_GHG1_2072_MONOMER

210. MNXR37817_i, EC 2.1.1.133
   S-adenosyl-L-homocysteine + cobalt-precorrin-5A <-> S-adenosyl-L-methionine + cobalt-precorrin-4  (intracellular)
   Genes: MetaCyc_GHG1_962_MONOMER

211. MNXR37816_i, EC 2.1.1.131
   H(+) + S-adenosyl-L-methionine + cobalt-precorrin-3 <-> S-adenosyl-L-homocysteine + cobalt-precorrin-4  (intracellular)
   Genes: MetaCyc_GHG1_964_MONOMER or MetaCyc_GHG1_2169_MONOMER

212. S-adenosyl-L-methionine:tRNA 5-methylaminomethyl-2-thiouridine methyltransferase, EC 2.1.1.61
   H(+) + S-adenosyl-L-homocysteine + tRNA containing 5-methylaminomethyl-2-thiouridylate <-> S-adenosyl-L-methionine + a tRNA containing 5-aminomethyl-2-thiouridine  (intracellular)
   Genes: MetaCyc_GHG1_215_MONOMER

213. MNXR9219_i, EC 2.1.1.196
   2 H(+) + S-adenosyl-L-methionine + cobalt-precorrin-7 <-> CO(2) + S-adenosyl-L-homocysteine + cobalt-precorrin-8x  (intracellular)
   Genes: MetaCyc_GHG1_959_MONOMER

214. MNXR37818_i
   cobalt-precorrin-8x <-> cobyrinate  (intracellular)
   Genes: MetaCyc_GHG1_967_MONOMER

215. MNXR63614_i, EC 6.3.5.11
   2 H2O + 2 ATP + 2 L-glutamine zwitterion + cobyrinate <-> 3 H(+) + 2 ADP + 2 L-glutamate + 2 phosphate + cob(II)yrinic acid a,c diamide(4-)  (intracellular)
   Genes: MetaCyc_GHG1_38_MONOMER or MetaCyc_GHG1_186_MONOMER or MetaCyc_GHG1_346_MONOMER or MetaCyc_GHG1_1120_MONOMER or MetaCyc_GHG1_1121_MONOMER or MetaCyc_GHG1_2078_MONOMER or MetaCyc_GHG1_2205_MONOMER

216. MNXR62101_i, EC 1.16.8.1
   3 H(+) + flavin mononucleotide + 2 cob(I)yrinate a,c-diamide <-> FMNH2 + 2 cob(II)yrinic acid a,c diamide(4-)  (intracellular)
   Genes: MetaCyc_GHG1_1074_MONOMER

217. MNXR23444_i, EC 1.14.99.40
   H(+) + NADH(2-) + FMNH2 + dioxygen <-> 5,6-dimethylbenzimidazole + D-erythrose 4-phosphate(2-) + unknown + NAD(+)  (intracellular)
   Genes: MetaCyc_GHG1_1074_MONOMER

218. MNXR22664_i
   H(+) + NADH(2-) + dipicolinate <-> NAD(+) + (S)-2,3-dihydrodipicolinate  (intracellular)
   Genes: MetaCyc_GHG1_356_MONOMER

219. L-Histidinol:NAD+ oxidoreductase, EC 1.1.1.23
   3 H(+) + 2 NADH(2-) + L-histidine zwitterion <-> L-histidinol(1+) + H2O + 2 NAD(+)  (intracellular)
   Genes: MetaCyc_GHG1_320_MONOMER

220. MNXR23954_i, EC 1.3.1.9
   H(+) + NADH(2-) + a trans hexadecenoyl-[acp] <-> a palmitoyl-[acp] + NAD(+)  (intracellular)

221. MNXR63788_i, EC 2.3.1.41
   H(+) + a palmitoyl-[acp] + malonyl-CoA <-> a 3-oxo-stearoyl-[acp] + CoA + CO(2)  (intracellular)
   Genes: MetaCyc_GHG1_989_MONOMER or MetaCyc_GHG1_985_MONOMER

222. RXN3O-1803
   a palmitoyl-[acp] + a malonyl-[acp] <-> a 3-oxo-stearoyl-[acp] + CO(2) + holo-[acyl-carrier protein]  (intracellular)
   Genes: MetaCyc_GHG1_989_MONOMER

223. MNXR64047_i, EC 2.3.1.41
   a cis-delta13-C32:1-[acp] + a malonyl-[acp] <-> a cis-delta15-3-oxo-C34:1-[acp] + CO(2) + holo-[acyl-carrier protein]  (intracellular)
   Genes: MetaCyc_GHG1_985_MONOMER

224. MNXR64018_i, EC 2.3.1.41
   a cis-delta19-C38:1-[acp] + a malonyl-[acp] <-> a cis-delta21-3-oxo-C40:1-[acp] + CO(2) + holo-[acyl-carrier protein]  (intracellular)
   Genes: MetaCyc_GHG1_989_MONOMER

225. MNXR63775_i, EC 3.1.2.14
   H2O + a stearoyl-[acp] <-> H(+) + stearate + holo-[acyl-carrier protein]  (intracellular)

226. MNXR64038_i, EC 2.3.1.41
   a cis-docos-3-enoyl-[acp] + a malonyl-[acp] <-> a cis-delta5-3-oxo-C24:1-[acp] + CO(2) + holo-[acyl-carrier protein]  (intracellular)
   Genes: MetaCyc_GHG1_985_MONOMER

227. MNXR64080_i, EC 1.1.1.100
   H(+) + a cis-delta5-3-oxo-C24:1-[acp] + NADPH <-> a cis-delta5-3-hydroxyC24:1-[acp] + NADP(+)  (intracellular)
   Genes: MetaCyc_GHG1_987_MONOMER

228. MNXR62989_i, EC 1.1.1.100
   H(+) + NADPH + 3-oxo-docosapentaenoyl-CoA <-> NADP(+) + 3-hydroxy-docosapentaenoyl-CoA  (intracellular)
   Genes: MetaCyc_GHG1_987_MONOMER

229. MNXR23892_i, EC 1.1.1.100
   H(+) + a 3-oxo-cis-vaccenoyl-[acp] + NADPH <-> a (R)-3-hydroxy-cis-vaccenoyl-[acp] + NADP(+)  (intracellular)
   Genes: MetaCyc_GHG1_987_MONOMER

230. MNXR23893_i, EC 4.2.1.59
   a (R)-3-hydroxy-cis-vaccenoyl-[acp] <-> a cis-vaccen-2-enoyl-[acp] + H2O  (intracellular)

231. MNXR64037_i, EC 1.1.1.100
   H(+) + a cis,cis-delta9,21-3-oxo-C40:2-[acp] + NADPH <-> a cis,cis-delta9,21-3-hydroxyC40:2-[acp] + NADP(+)  (intracellular)
   Genes: MetaCyc_GHG1_987_MONOMER

232. MNXR20965_i, EC 1.1.1.100
   H(+) + a 3-oxo-cis-Δ7-tetradecenoyl-[acp] + NADPH <-> a 3R-hydroxy cis Δ7-tetradecenoyl-[acp] + NADP(+)  (intracellular)
   Genes: MetaCyc_GHG1_987_MONOMER

233. MNXR20966_i, EC 4.2.1.59
   a 3R-hydroxy cis Δ7-tetradecenoyl-[acp] <-> a trans-Δ3-cis-Δ7-tetradecenoyl-[acp] + H2O  (intracellular)

234. MNXR23868_i, EC 1.1.1.100
   H(+) + NADPH + a 3-oxo-octanoyl-[acp] <-> a (R)-3-hydroxyoctanoyl-[acp] + NADP(+)  (intracellular)
   Genes: MetaCyc_GHG1_987_MONOMER

235. MNXR20007_i, EC 4.2.1.59
   H2O + a trans oct-2-enoyl-[acp] <-> a (R)-3-hydroxyoctanoyl-[acp]  (intracellular)

236. MNXR64056_i, EC 1.1.1.100
   H(+) + a cis,cis-delta7,25-3-oxo-C44:2-[acp] + NADPH <-> a cis,cis-delta7,25-3-hydroxyC44:2-[acp] + NADP(+)  (intracellular)
   Genes: MetaCyc_GHG1_987_MONOMER

237. MNXR64085_i, EC 1.1.1.100
   H(+) + a cis,cis-delta11,29-3-oxo-C48:2-[acp] + NADPH <-> a cis,cis-delta11,29-3-hydroxy C48:2-[acp] + NADP(+)  (intracellular)
   Genes: MetaCyc_GHG1_987_MONOMER

238. MNXR62742_i, EC 1.1.1.100
   H(+) + NADPH + a 3-oxo-docosapentaenoyl [acp] <-> NADP(+) + 3R-hydroxy-docosapentaenoyl [acp]  (intracellular)
   Genes: MetaCyc_GHG1_987_MONOMER

239. MNXR64011_i, EC 1.1.1.100
   H(+) + a cis,cis-delta13,31-3-oxo-C50:2-[acp] + NADPH <-> a cis,cis-delta13,31-3-hydroxy C50:2-[acp] + NADP(+)  (intracellular)
   Genes: MetaCyc_GHG1_987_MONOMER

240. MNXR20969_i, EC 1.1.1.100
   H(+) + a 3-oxo-cis-Δ9-hexadecenoyl-[acp] + NADPH <-> a 3R-hydroxy cis Δ9-hexadecenoyl-[acp] + NADP(+)  (intracellular)
   Genes: MetaCyc_GHG1_987_MONOMER

241. MNXR20970_i, EC 4.2.1.59
   a 3R-hydroxy cis Δ9-hexadecenoyl-[acp] <-> a trans-Δ3-cis-Δ9-hexadecenoyl-[acp] + H2O  (intracellular)

242. MNXR64074_i, EC 1.1.1.100
   H(+) + a cis,cis-delta21,39-3-oxo-C58:2-[acp] + NADPH <-> a cis,cis-delta21,39-3-hydroxyC58:2-[acp] + NADP(+)  (intracellular)
   Genes: MetaCyc_GHG1_987_MONOMER

243. MNXR23864_i, EC 1.1.1.100
   H(+) + NADPH + a 3-oxo-hexanoyl-[acp] <-> an (R)-3-hydroxyhexanoyl-[acp] + NADP(+)  (intracellular)
   Genes: MetaCyc_GHG1_987_MONOMER

244. MNXR23865_i, EC 4.2.1.59
   H2O + a trans hex-2-enoyl-[acp] <-> an (R)-3-hydroxyhexanoyl-[acp]  (intracellular)

245. MNXR64040_i, EC 1.1.1.100
   H(+) + a cis,cis-delta7,19-3-oxo-C38:2-[acp] + NADPH <-> a cis,cis-delta7,19-3-hydroxyC38:2-[acp] + NADP(+)  (intracellular)
   Genes: MetaCyc_GHG1_987_MONOMER

246. MNXR5632_i, EC 1.1.1.-, 1.1.1.42
   H(+) + oxalatosuccinate(3-) + NADPH <-> D-threo-isocitrate(3-) + NADP(+)  (intracellular)

247. MNXR444_i, EC 4.2.1.3
   H2O + cis-aconitate(3-) <-> D-threo-isocitrate(3-)  (intracellular)
   Genes: MetaCyc_GHG1_1131_MONOMER

248. MNXR3068_i, EC 1.1.1.286, 1.1.1.41
   D-threo-isocitrate(3-) + NAD(+) <-> NADH(2-) + CO(2) + 2-oxoglutarate  (intracellular)
   Genes: MetaCyc_GHG1_1133_MONOMER

249. MNXR62641_i, EC 2.5.1.3
   2 H(+) + 2-Methyl-4-amino-5-hydroxymethylpyrimidine diphosphate + (R,Z)- 2-(2-carboxy-4-methylthiazol-5(2H)-ylidene)ethyl phosphate <-> diphosphate(3-) + CO(2) + thiamine(1+) monophosphate(2-)  (intracellular)
   Genes: MetaCyc_GHG1_147_MONOMER

250. MNXR63219_i
   H(+) + a 2(R)-hydroperoxy fatty acid <-> CO(2) + H2O + fatty aldehyde  (intracellular)

251. MNXR20389_i, EC 1.4.4.2
   glycine + a [glycine-cleavage complex H protein] N6-lipoyl-L-lysine <-> a [glycine-cleavage complex H protein] N6-aminomethyldihydrolipoyl-L-lysine + CO(2)  (intracellular)

252. MNXR22038_i
   H(+) + a reduced hydrogenase 3 + CO(2) <-> an oxidized hydrogenase 3 + formate  (intracellular)
   Genes: MetaCyc_GHG1_155_MONOMER or MetaCyc_GHG1_159_MONOMER or MetaCyc_GHG1_1462_MONOMER

253. MNXR62576_i
   2 H(+) + a reduced hydrogenase 3 <-> an oxidized hydrogenase 3 + H2  (intracellular)

254. hydrogen:2-(2,3-dihydropentaprenyloxy)phenazine oxidoreductase, EC 1.12.2.-, 1.12.98.3
   methanophenazine + H2 <-> dihydromethanophenazine  (intracellular)
   Genes: MetaCyc_GHG1_350_MONOMER or MetaCyc_GHG1_935_MONOMER or MetaCyc_GHG1_1032_MONOMER or MetaCyc_GHG1_1109_MONOMER or MetaCyc_GHG1_1367_MONOMER or MetaCyc_GHG1_1460_MONOMER or MetaCyc_GHG1_1830_MONOMER or MetaCyc_GHG1_2066_MONOMER

255. MNXR8196_i, EC 1.8.98.1
   methanophenazine + coenzyme M + coenzyme B(3-) <-> CoM-S-S-CoB(4-) + dihydromethanophenazine  (intracellular)
   Genes: MetaCyc_GHG1_1370_MONOMER or MetaCyc_GHG1_1369_MONOMER

256. Coenzyme B:coenzyme M:methanophenazine oxidoreductase, EC 1.8.98.1
   coenzyme M + Coenzyme B <-> CoM-S-S-CoB(4-)  (intracellular)
   Genes: Adeg_1334 or Adeg_0911 or Adeg_1335 or Adeg_1001 or Adeg_1333 or Adeg_1885

257. Formyl-L-methionyl peptide amidohydrolase, EC 3.5.1.88
   H2O + formyl-L-methionyl peptide <-> H(+) + formate + methionyl peptide  (intracellular)
   Genes: MetaCyc_GHG1_884_MONOMER

258. GTP 7,8-8,9-dihydrolase, EC 3.5.4.16
   H2O + GTP <-> H(+) + formate + 7,8-dihydroneopterin 3'-triphosphate(4-)  (intracellular)
   Genes: MetaCyc_GHG1_612_MONOMER

259. glycinamide ribonucleotide transformylase, EC 2.1.2.-
   H(+) + N(2)-formyl-N(1)-(5-phospho-D-ribosyl)glycinamide(2-) + ADP + phosphate <-> ATP + formate + N(1)-(5-phospho-D-ribosyl)glycinamide(1-)  (intracellular)

260. MNXR22734_i, EC 6.3.4.3
   ADP + an N10-formyl-tetrahydrofolate + phosphate <-> a tetrahydrofolate-glutamate + ATP + formate  (intracellular)
   Genes: MetaCyc_GHG1_2109_MONOMER

261. formate:acceptor oxidoreductase, EC 1.1.99.33
   H(+) + formate + an oxidized electron acceptor <-> CO(2) + AH2  (intracellular)
   Genes: MetaCyc_GHG1_155_MONOMER or MetaCyc_GHG1_159_MONOMER or MetaCyc_GHG1_1462_MONOMER

262. succinate:acceptor oxidoreductase, EC 1.3.99.1
   AH2 + fumarate(2-) <-> succinate(2-) + an oxidized electron acceptor  (intracellular)
   Genes: MetaCyc_GHG1_952_MONOMER

263. MNXR62088_i
   (O(3)S.S.SO(3))(2-) + AH2 + HSO(3)(-) <-> trioxidosulfanidosulfate(1-) + 2 HSO(3)(-) + an oxidized electron acceptor  (intracellular)

264. MNXR63485_i, EC 1.97.1.3
   AH2 + poly(sulfide) macromolecule <-> poly(sulfide) macromolecule + hydrogen sulfide + an oxidized electron acceptor  (intracellular)
   Genes: MetaCyc_GHG1_299_MONOMER or MetaCyc_GHG1_1232_MONOMER

265. MNXR57578_i, EC 4.1.99.19
   2 H(+) + 2-iminoacetate + 5'-deoxyadenosine + L-methionine zwitterion + 4-methylphenol + an oxidized electron acceptor <-> S-adenosyl-L-methionine + AH2 + L-tyrosine zwitterion  (intracellular)
   Genes: MetaCyc_GHG1_1276_MONOMER

266. NADH:acceptor oxidoreductase, EC 1.6.99.3, 1.6.99.5
   H(+) + NADH(2-) + an oxidized electron acceptor <-> AH2 + NAD(+)  (intracellular)
   Genes: MetaCyc_GHG1_160_MONOMER or MetaCyc_GHG1_339_MONOMER

267. AMP,sulfite:acceptor oxidoreductase (adenosine-5'-phosphosulfate-forming), EC 1.8.99.2
   2 H(+) + AMP + HSO(3)(-) + an oxidized electron acceptor <-> AH2 + adenosine 5'-phosphosulfate  (intracellular)
   Genes: MetaCyc_GHG1_1111_MONOMER or MetaCyc_GHG1_1112_MONOMER

268. MNXR26379_i, EC 1.17.1.4
   2 H(+) + NADH(2-) + urate <-> 9H-xanthine + H2O + NAD(+)  (intracellular)

269. MNXR23953_i, EC 1.3.1.9
   H(+) + NADH(2-) + a trans tetradec-2-enoyl-[acp] <-> a myristoyl-[acp] + NAD(+)  (intracellular)

270. MNXR61936_i, EC 1.3.1.76
   2 H(+) + NADH(2-) + sirohydrochlorin <-> H(+) + precorrin-2(7-) + NAD(+)  (intracellular)
   Genes: MetaCyc_GHG1_1296_MONOMER

271. MNXR63613_i, EC 4.99.1.3
   4 H(+) + cobalt-precorrin-2 <-> precorrin-2(7-) + Co(2+)  (intracellular)

272. MNXR23934_i, EC 1.3.1.9
   H(+) + NADH(2-) + a trans-octadec-2-enoyl-[acp] <-> a stearoyl-[acp] + NAD(+)  (intracellular)

273. MNXR23952_i, EC 1.3.1.9
   H(+) + NADH(2-) + a trans dodec-2-enoyl-[acp] <-> a dodecanoyl-[acp] + NAD(+)  (intracellular)

274. MNXR23951_i, EC 1.3.1.9
   H(+) + NADH(2-) + a trans-Δ2-decenoyl-[acp] <-> a decanoyl-[acp] + NAD(+)  (intracellular)

275. MNXR23950_i, EC 1.3.1.9
   H(+) + NADH(2-) + a trans oct-2-enoyl-[acp] <-> an octanoyl-[acp] + NAD(+)  (intracellular)

276. RXN-13826
   precorrin-7: C44H52N4O14 + S-adenosyl-L-methionine <-> precorrin-8X(7-) + S-adenosyl-L-homocysteine + 2 H(+)  (intracellular)

277. MNXR1632_i, EC 2.1.1.64
   H(+) + S-adenosyl-L-homocysteine + ubiquinol-8 <-> S-adenosyl-L-methionine + 3-demethylubiquinol-8  (intracellular)

278. MNXR9218_i, EC 2.1.1.195
   2 H(+) + S-adenosyl-L-homocysteine + cobalt-precorrin-6A <-> S-adenosyl-L-methionine + cobalt-precorrin-5B  (intracellular)
   Genes: MetaCyc_GHG1_959_MONOMER

279. MNXR9226_i, EC 3.7.1.12
   H2O + cobalt-precorrin-5A <-> H(+) + cobalt-precorrin-5B + acetaldehyde  (intracellular)
   Genes: MetaCyc_GHG1_963_MONOMER

280. MNXR1047_i, EC 1.11.1.6
   2 H2O + acetaldehyde <-> hydrogen peroxide + ethanol  (intracellular)
   Genes: MetaCyc_GHG1_239_MONOMER or MetaCyc_GHG1_1826_MONOMER

281. MNXR32316_i, EC 2.1.1.152
   H(+) + S-adenosyl-L-homocysteine + acetate + precorrin-6A <-> precorrin-5(8-) + S-adenosyl-L-methionine + H2O  (intracellular)
   Genes: MetaCyc_GHG1_961_MONOMER

282. MNXR37815_i, EC 2.1.1.151
   H(+) + S-adenosyl-L-homocysteine + cobalt-precorrin-3 <-> S-adenosyl-L-methionine + cobalt-precorrin-2  (intracellular)
   Genes: MetaCyc_GHG1_961_MONOMER

283. MNXR49040_i, EC 2.8.1.6
   H(+) + biotin + 2 5'-deoxyadenosine + 2 L-methionine zwitterion + an unsulfurated sulfur acceptor <-> dethiobiotin(1-) + 2 S-adenosyl-L-methionine + S-sulfanyl-[acceptor]  (intracellular)
   Genes: MetaCyc_GHG1_1279_MONOMER

284. MNXR49618_i
   an L-cysteine desulfurase + S-sulfanyl-[acceptor] <-> an [L-cysteine desulfurase]-S-sulfanyl-L-cysteine + a sulfur acceptor  (intracellular)
   Genes: MetaCyc_GHG1_436_MONOMER

285. MNXR24160_i, EC 2.8.1.7
   L-cysteine zwitterion + an L-cysteine desulfurase <-> L-alanine zwitterion + an [L-cysteine desulfurase]-S-sulfanyl-L-cysteine  (intracellular)
   Genes: MetaCyc_GHG1_436_MONOMER

286. MNXR22265_i
   AMP + an L-cysteine desulfurase + a thiocarboxy-adenylated-[ThiS-Protein] <-> an [L-cysteine desulfurase]-S-sulfanyl-L-cysteine + a carboxy-adenylated-[ThiS sulfur-carrier protein]  (intracellular)

287. MNXR24017_i, EC 2.7.7.73
   diphosphate(3-) + a carboxy-adenylated-[ThiS sulfur-carrier protein] <-> a ThiS sulfur-carrier protein + ATP  (intracellular)

288. MNXR24802_i, EC 2.8.1.10
   2-iminoacetate + 1-deoxy-D-xylulose 5-phosphate(2-) + a thiocarboxy-adenylated-[ThiS-Protein] <-> a ThiS sulfur-carrier protein + 2 H2O + (R,Z)- 2-(2-carboxy-4-methylthiazol-5(2H)-ylidene)ethyl phosphate  (intracellular)

289. MNXR24016_i
   a ThiI sulfur-carrier protein + AMP + a thiocarboxy-adenylated-[ThiS-Protein] <-> a [ThiI sulfur-carrier protein]-S-sulfanylcysteine + a carboxy-adenylated-[ThiS sulfur-carrier protein]  (intracellular)

290. MNXR49832_i, EC 2.8.1.7
   L-cysteine zwitterion + a [ThiI sulfur-carrier protein]-L-cysteine <-> a [ThiI sulfur-carrier protein]-S-sulfanylcysteine + L-alanine zwitterion  (intracellular)
   Genes: MetaCyc_GHG1_436_MONOMER

291. MNXR62633_i, EC 2.8.1.7
   H(+) + L-cysteine zwitterion + a sulfur acceptor <-> L-alanine zwitterion + S-sulfanyl-[acceptor]  (intracellular)
   Genes: MetaCyc_GHG1_436_MONOMER

292. MNXR24116_i
   H(+) + S-adenosyl-L-homocysteine + a [protein]-N5-methyl-L-glutamine <-> S-adenosyl-L-methionine + a [protein]-L-glutamine  (intracellular)
   Genes: MetaCyc_GHG1_66_MONOMER

293. MNXR61902_i, EC 3.5.1.44
   H2O + a [protein]-L-glutamine <-> NH4(+) + peptidyl-glutamate  (intracellular)
   Genes: MetaCyc_GHG1_2073_MONOMER

294. MNXR37222_i, EC 2.5.1.61
   4 H(+) + H2O + 4 porphobilinogen(1-) <-> 4 H(+) + 4 NH4(+) + hydroxymethylbilane  (intracellular)
   Genes: MetaCyc_GHG1_1294_MONOMER

295. MNXR24226_i
   H(+) + NH4(+) <-> NH4(+)  (intracellular)

296. MNXR61471_i, EC 1.7.2.2
   7 H(+) + nitrite + 6 a reduced c-type cytochrome <-> NH4(+) + 2 H2O + 6 ferricytochrome c  (intracellular)
   Genes: MetaCyc_GHG1_1939_MONOMER

297. MNXR61999_i, EC 1.1.2.3
   (S)-lactate + 2 ferricytochrome c <-> 2 a reduced c-type cytochrome + pyruvate  (intracellular)
   Genes: MetaCyc_GHG1_1620_MONOMER

298. 2-Acetolactate pyruvate-lyase (carboxylating), EC 2.2.1.6
   pyruvate + 2-Hydroxyethyl-ThPP <-> H(+) + 2-acetyllactate + Thiamine diphosphate  (intracellular)
   Genes: Adeg_0223 or Adeg_0224

299. MNXR57101_i, EC 2.7.6.2
   H(+) + AMP + Thiamine diphosphate <-> ATP + thiamine(1+)  (intracellular)
   Genes: MetaCyc_GHG1_1426_MONOMER

300. MNXR5047_i, EC 3.1.3.2
   H2O + thiamine(1+) monophosphate(2-) <-> thiamine(1+) + phosphate  (intracellular)
   Genes: MetaCyc_GHG1_669_MONOMER

301. MNXR22557_i
   pyruvate + hydroxylamine <-> H2O + pyruvate oxime  (intracellular)

302. MNXR24220_i, EC 1.7.2.2
   7 H(+) + nitrite + 6 a reduced cytochrome c552 <-> 6 an oxidized cytochrome c552 + NH4(+) + 2 H2O  (intracellular)

303. MNXR21402_i
   N-acetylmuramoyl-L-alanyl-D-isoglutaminyl-N-(β-D-asparatyl)-L-lysyl-D-alanine-diphosphoundecaprenyl-N-acetylglucosamine + NH4(+) <-> N-acetylmuramoyl-L-alanyl-D-isoglutaminyl-N-(β-D-asparaginyl)-L-lysyl-D-alanine-diphosphoundecaprenyl-N-acetylglucosamine + H2O  (intracellular)

304. MNXR62355_i, EC 2.4.1.129
   H(+) + a peptidoglycan dimer (tetrapeptide) + Undecaprenyl diphosphate <-> 2 N-acetylmuramoyl-L-alanyl-D-isoglutaminyl-N-(β-D-asparaginyl)-L-lysyl-D-alanine-diphosphoundecaprenyl-N-acetylglucosamine  (intracellular)
   Genes: MetaCyc_GHG1_1470_MONOMER or MetaCyc_GHG1_1574_MONOMER or MetaCyc_GHG1_1608_MONOMER

305. MNXR21404_i
   H(+) + N-acetylmuramoyl-L-alanyl-D-glutamyl-L-lysyl-D-alanine-diphosphoundecaprenyl-N-acetylglucosamine + NH4(+) <-> H(+) + N-acetylmuramoyl-L-alanyl-D-isoglutaminyl-L-lysyl-D-alanyl-diphosphoundecaprenyl-N-acetylglucosamine + H2O  (intracellular)

306. MNXR21403_i, EC 6.3.1.12
   H(+) + N-acetylmuramoyl-L-alanyl-D-isoglutaminyl-N-(β-D-asparatyl)-L-lysyl-D-alanine-diphosphoundecaprenyl-N-acetylglucosamine + ADP + phosphate <-> N-acetylmuramoyl-L-alanyl-D-isoglutaminyl-L-lysyl-D-alanyl-diphosphoundecaprenyl-N-acetylglucosamine + ATP + D-aspartate(1-)  (intracellular)

307. MNXR62931_i, EC 1.4.3.19
   H(+) + 2-iminoacetate + H2O <-> NH4(+) + glyoxylate  (intracellular)

308. MNXR37249_i, EC 3.5.4.8
   H2O + 4-aminoimidazole <-> 2 H(+) + NH4(+) + 4-imidazolone  (intracellular)

309. MNXR37275_i, EC 3.5.2.-
   H(+) + H2O + 4-imidazolone <-> N-formimidoylglycine zwitterion  (intracellular)

310. Monocarboxylic acid amide amidohydrolase, EC 3.5.1.4
   H2O + monocarboxylic acid amide <-> H(+) + NH4(+) + fatty acid anion  (intracellular)
   Genes: MetaCyc_GHG1_1127_MONOMER

311. Acyl phosphate phosphohydrolase, EC 3.6.1.7
   H(+) + fatty acid anion + phosphate <-> acyl monophosphate + H2O  (intracellular)
   Genes: MetaCyc_GHG1_1842_MONOMER

312. pyridoxal 5'-phosphate synthase (glutamine hydrolyzing), EC 4.3.3.6
   H(+) + pyridoxal 5'-phosphate + 4 H2O + phosphate <-> NH4(+) + D-glyceraldehyde 3-phosphate + D-ribose 5-phosphate  (intracellular)
   Genes: MetaCyc_GHG1_7_MONOMER

313. pyridoxal 5'-phosphate synthase (glutamine hydrolyzing), EC 4.3.3.6
   H(+) + pyridoxal 5'-phosphate + 3 H2O + L-glutamate + phosphate <-> L-glutamine zwitterion + D-glyceraldehyde 3-phosphate + D-ribose 5-phosphate  (intracellular)
   Genes: MetaCyc_GHG1_7_MONOMER

314. MNXR63001_i
   L-glutamate + N-acetylglutaminylglutamine amide <-> L-glutamine zwitterion + N-acetylglutaminylglutamine  (intracellular)
   Genes: MetaCyc_GHG1_1934_MONOMER

315. MNXR20781_i, EC 1.97.1.-
   S-adenosyl-L-methionine + an inactive ribonucleoside triphosphate reductase <-> an active ribonucleoside triphosphate reductase + 5'-deoxyadenosine + L-methionine zwitterion  (intracellular)
   Genes: MetaCyc_GHG1_921_MONOMER or MetaCyc_GHG1_1585_MONOMER

316. MNXR61744_i, EC 3.4.11.18
   H2O + a protein with N-terminal methionine <-> L-methionine zwitterion + a peptide  (intracellular)
   Genes: MetaCyc_GHG1_1540_MONOMER

317. MNXR24120_i, EC 2.4.99.17
   2 H(+) + an epoxyqueuosine34 in tRNA + adenine + L-methionine zwitterion <-> a 7-aminomethyl-7-deazaguanosine34 in tRNA + S-adenosyl-L-methionine  (intracellular)
   Genes: MetaCyc_GHG1_1622_MONOMER

318. MNXR63854_i, EC 2.4.2.29
   7-ammoniomethyl-7-deazaguanine + a guanine34 in tRNA <-> a 7-aminomethyl-7-deazaguanosine34 in tRNA + guanine  (intracellular)
   Genes: MetaCyc_GHG1_1310_MONOMER

319. MNXR62085_i, EC 2.4.2.29
   H(+) + queuine + a guanine34 in tRNA <-> guanine + queuosine at position 34 of a tRNA  (intracellular)
   Genes: MetaCyc_GHG1_1310_MONOMER

320. MNXR49556_i
   an epoxyqueuosine34 in tRNA <-> queuosine at position 34 of a tRNA  (intracellular)

321. MNXR24172_i, EC 3.2.2.1
   H2O + guanosine <-> aldehydo-D-ribose + guanine  (intracellular)

322. MNXR5507_i, EC 3.2.2.-
   H2O + cytidine <-> aldehydo-D-ribose + cytosine  (intracellular)

323. MNXR24255_i
   beta-D-ribose <-> aldehydo-D-ribose  (intracellular)

324. MNXR6175_i, EC 3.2.2.3
   H2O + uridine <-> uracil + aldehydo-D-ribose  (intracellular)

325. MNXR62389_i, EC 2.1.1.197
   S-adenosyl-L-homocysteine + malonyl-CoA methyl ester <-> S-adenosyl-L-methionine + malonyl-CoA  (intracellular)

326. MNXR62017_i, EC 2.3.1.39
   H(+) + holo-[acyl-carrier protein] + malonyl-CoA <-> CoA + a malonyl-[acp]  (intracellular)
   Genes: MetaCyc_GHG1_986_MONOMER

327. MNXR64084_i, EC 2.3.1.41
   a cis-delta15-C34:1-[acp] + a malonyl-[acp] <-> a cis-delta17-3-oxo-C36:1-[acp] + CO(2) + holo-[acyl-carrier protein]  (intracellular)
   Genes: MetaCyc_GHG1_985_MONOMER

328. MNXR37790_i
   a 3-oxo-petroslinoyl-[acp] + CO(2) + holo-[acyl-carrier protein] <-> a Δ4-hexadecenoyl-[acp] + a malonyl-[acp]  (intracellular)

329. MNXR62388_i, EC 2.3.1.180
   a 3-oxo-glutaryl-[acp] methyl ester + CoA + CO(2) <-> a malonyl-[acp] + malonyl-CoA methyl ester  (intracellular)

330. MNXR63793_i, EC 2.3.1.41
   H(+) + a hexanoyl-[acp] + malonyl-CoA <-> CoA + CO(2) + a 3-oxo-octanoyl-[acp]  (intracellular)
   Genes: MetaCyc_GHG1_989_MONOMER or MetaCyc_GHG1_985_MONOMER

331. MNXR64212_i, EC 2.1.1.35
   H(+) + S-adenosyl-L-homocysteine + a tRNA containing 5-methyluridine54 <-> S-adenosyl-L-methionine + a tRNA uridine54  (intracellular)
   Genes: MetaCyc_GHG1_1330_MONOMER

332. MNXR61490_i, EC 2.1.1.74
   H(+) + a tRNA containing 5-methyluridine54 + (6S)-5,6,7,8-tetrahydrofolate + FAD <-> (6R)-5,10-methylenetetrahydrofolate + FADH2 + a tRNA uridine54  (intracellular)
   Genes: MetaCyc_GHG1_591_MONOMER

333. R09093
   (6R)-5,10-methylenetetrahydrofolate + H2O <-> formaldehyde + (6S)-5,6,7,8-tetrahydrofolate  (intracellular)

334. MNXR61806_i, EC 3.4.24.32, 3.5.1.28
   H2O + peptidoglycan <-> N-acetylmuramate + a peptide  (intracellular)
   Genes: MetaCyc_GHG1_220_MONOMER or MetaCyc_GHG1_490_MONOMER or MetaCyc_GHG1_891_MONOMER